De Novo Triacylglycerol Biosynthesis TG(a-25:0/a-25:0/a-25:0) (SMP0103541, PW104581)

Organism: Mus musculus
Category: Metabolic
Propagated by homology from PW040149

Description:
A triglyceride (TG, triacylglycerol, TAG, or triacylglyceride) is an ester derived from glycerol and three fatty acids. Triglycerides are the main constituents of body fat in humans and other animals, as well as vegetable fat. They are also present in the blood to enable the bidirectional transference of adipose fat and blood glucose from the liver, and are a major component of human skin oils (Wikipedia). De novo biosynthesis of triglycerides is also known as the phosphatidic acid pathway, and it is mainly associated with the liver and adipose tissue. All membrane-localized enzymes are coloured dark green in the image. First, dihydroxyacetone phosphate (or glycerone phosphate) from glycolysis is used by the cytosolic enzyme glycerol-3-phosphate dehydrogenase [NAD(+)] to synthesize sn-glycerol 3-phosphate. Second, the mitochondrial outer membrane enzyme glycerol-3-phosphate acyltransferase esterifies an acyl-group to the sn-1 position of sn-glycerol 3-phosphate to form 1-acyl-sn-glycerol 3-phosphate (lysophosphatidic acid or LPA). The next three steps are localized to the endoplasmic reticulum membrane. The enzyme 1-acyl-sn-glycerol-3-phosphate acyltransferase converts LPA into phosphatidic acid (1,2-diacyl-sn-glycerol 3-phosphate) by esterifying an acyl-group to the sn-2 position of the glycerol backbone. Next, magnesium-dependent phosphatidate phosphatase catalyzes the conversion of phosphatidic acid into diacylglycerol. Last, the enzyme diacylglycerol O-acyltransferase synthesizes triacylglycerol from diacylglycerol and a fatty acyl-CoA.

Reactions and transport:
1. NADH + Dihydroxyacetone phosphate + Hydrogen Ion => NAD + Glycerol 3-phosphate; catalysed by Glycerol-3-phosphate dehydrogenase [NAD(+)], cytoplasmic (Gpd1)
2. Anteisopentacosanoyl-CoA + Glycerol 3-phosphate => Coenzyme A + LPA(a-25:0/0:0); catalysed by Glycerol-3-phosphate acyltransferase 1, mitochondrial (Gpam)
3. Transport: LPA(a-25:0/0:0) [Mitochondrial Outer Membrane] => LPA(a-25:0/0:0) [Endoplasmic Reticulum Membrane]
4. LPA(a-25:0/0:0) + Anteisopentacosanoyl-CoA => Coenzyme A + PA(a-25:0/a-25:0); catalysed by 1-acyl-sn-glycerol-3-phosphate acyltransferase beta (Agpat2)
5. Water + PA(a-25:0/a-25:0) => DG(a-25:0/a-25:0/0:0) + Phosphate; catalysed by Phosphatidate phosphatase LPIN1 (Lpin1)
6. DG(a-25:0/a-25:0/0:0) + Anteisopentacosanoyl-CoA => Coenzyme A + TG(a-25:0/a-25:0/a-25:0); catalysed by Diacylglycerol O-acyltransferase 1 (Dgat1)

Linked pathways:
Glycolysis via Dihydroxyacetone phosphate

Proteins:
Diacylglycerol O-acyltransferase 1 (Dgat1, Q9Z2A7); Glycerol-3-phosphate acyltransferase 1, mitochondrial (Gpam, Q61586); Phosphatidate phosphatase LPIN1 (Lpin1, Q91ZP3); 1-acyl-sn-glycerol-3-phosphate acyltransferase beta (Agpat2, Q8K3K7); Glycerol-3-phosphate dehydrogenase [NAD(+)], cytoplasmic (Gpd1, P13707)

Metabolites:
Anteisopentacosanoyl-CoA; Coenzyme A; DG(a-25:0/a-25:0/0:0); Dihydroxyacetone phosphate; Glycerol 3-phosphate; Hydrogen Ion; LPA(a-25:0/0:0); NAD; NADH; PA(a-25:0/a-25:0); Phosphate; TG(a-25:0/a-25:0/a-25:0); Water

References:
PMID 8944226